One subsystem of filtered-Reactions.tbl (DriesClose/Validation-PaRMMoSaHN), a genome-scale metabolic model of an organism or community that the file does not name: 4 reactions and 1 gene.

reaction | equation | compartment | EC | gene rule | PMID
rxn03391 | S-Adenosyl-L-methionine + 2-Hexaprenyl-6-methoxy-1,4-benzoquinone -> H+ + S-Adenosyl-homocysteine + 2-Hexaprenyl-3-methyl-6-methoxy-1,4-benzoquinone | cytosol | 2.1.1.201 | KDHFCO_03975 | -
rxn03397_c0 | S-Adenosyl-L-methionine + 2-Octaprenyl-6-methoxy-1,4-benzoquinone -> H+ + S-Adenosyl-homocysteine + 2-Octaprenyl-3-methyl-6-methoxy-1,4-benzoquinone | cytosol | 2.1.1.201 | KDHFCO_03975 | -
2-Octaprenyl-6-methoxy-benzoquinol methylase | S-Adenosyl-L-methionine + 2-Octaprenyl-6-methoxy-1,4-benzoquinol -> H+ + S-Adenosyl-homocysteine + 2-Octaprenyl3-methyl-6-methoxy- 1,4-benzoquinol | cytosol | 2.1.1.201 | KDHFCO_03975 | -
R08774 | S-Adenosyl-L-methionine + 2-Polyprenyl-6-methoxy-1,4-benzoquinone -> H+ + S-Adenosyl-homocysteine + 2-Polyprenyl-3-methyl-6-methoxy-1,4-benzoquinone | cytosol | 2.1.1.201 | KDHFCO_03975 | -

Subsystem: ubiquinol-9 biosynthesis (eukaryotic)